EMBL GEMs Holdemania massiliensis AP2: Oxidative Phosphorylation
Organism: Holdemania massiliensis AP2
6 reactions and 6 genes.
The model file names no subsystems; reactions are grouped by the subsystem or pathway that their identifiers have in BiGG, VMH, KEGG or MetaCyc, so a group may be only a fragment of its pathway.

1. Calcium transport via ABC system, EC 3.6.3.8
   ATP [cytosol] + H2O [cytosol] + Calcium [extracellular space] => ADP [cytosol] + Calcium [cytosol] + H+ [cytosol] + Phosphate [cytosol]
   Genes: WP_020224563.1

2. Cytochrome oxidase bo3 (ubiquinol-8: 4 protons) (periplasm)
   4 H+ [cytosol] + 0.5 O2 [cytosol] + Ubiquinol-8 [cytosol] => H2O [cytosol] + Ubiquinone-8 [cytosol] + 4 H+ [periplasm]

3. L-Lactate dehydrogenase (ubiquinone), EC 1.1.2.3
   L-Lactate + Ubiquinone-8 => Pyruvate + Ubiquinol-8  (cytosol)
   Genes: WP_020224537.1

4. Thioredoxin reductase (NADPH), EC 1.8.1.9
   H+ + NADPH + Oxidized thioredoxin => NADP+ + Reduced thioredoxin  (cytosol)
   Genes: ACGHUN_RS11800 or WP_020224004.1 or WP_020225430.1 or (ACGHUN_RS11800 and WP_020224004.1) or (WP_020224004.1 and trxA)

5. Cytochrome oxidase bd (menaquinol-8: 2 protons) (periplasm)
   2 H+ [cytosol] + Menaquinol 8 [cytosol] + 0.5 O2 [cytosol] => H2O [cytosol] + Menaquinone 8 [cytosol] + 2 H+ [periplasm]

6. L-Lactate dehydrogenase (menaquinone), EC 1.1.2.3
   L-Lactate + Menaquinone 8 => Menaquinol 8 + Pyruvate  (cytosol)
   Genes: WP_020224537.1